Organism: Bos taurus
Category: Metabolite Pathway / Metabolic
Propagated by homology from SMP0033379

Summary
A triglyceride (TG, triacylglycerol, TAG, or triacylglyceride) is an ester derived from glycerol and three fatty acids. Triglycerides are the main constituents of body fat in humans and other animals, as well as vegetable fat. They are also present in the blood to enable the bidirectional transference of adipose fat and blood glucose from the liver, and are a major component of human skin oils. (Wikipedia) De novo biosynthesis of triglycerides is also known as the phosphatidic acid pathway, and it is mainly associated with the liver and adipose tissue. All membrane-localized enzymes are coloured dark green in the image. First, dihydroxyacetone phosphate (or glycerone phosphate) from glycolysis is used by the cytosolic enzyme glycerol-3-phosphate dehydrogenase [NAD(+)] to synthesize sn-glycerol 3-phosphate. Second, the mitochondrial outer membrane enzyme glycerol-3-phosphate acyltransferase esterifies an acyl-group to the sn-1 position of sn-glycerol 3-phosphate to form 1-acyl-sn-glycerol 3-phosphate (lysophosphatidic acid or LPA). The next three steps are localized to the endoplasmic reticulum membrane. The enzyme 1-acyl-sn-glycerol-3-phosphate acyltransferase converts LPA into phosphatidic acid (1,2-diacyl-sn-glycerol 3-phosphate) by esterifying an acyl-group to the sn-2 position of the glycerol backbone. Next, magnesium-dependent phosphatidate phosphatase catalyzes the conversion of phosphatidic acid into diacylglycerol. Last, the enzyme diacylglycerol O-acyltransferase synthesizes triacylglycerol from diacylglycerol and a fatty acyl-CoA.

Proteins
Glycerol-3-phosphate dehydrogenase [NAD(+)], cytoplasmic (GPD1, Q5EA88)

Metabolites
Coenzyme A; DG(18:3(9Z,12Z,15Z)/20:2(11Z,14Z)/0:0); Dihydroxyacetone phosphate; Eicosadienoyl-CoA; Glycerol 3-phosphate; Hydrogen Ion; LysoPA(18:3(9Z,12Z,15Z)/0:0); NAD; NADH; PA(18:3(9Z,12Z,15Z)/20:2(11Z,14Z)); Phosphate; TG(18:3(9Z,12Z,15Z)/20:2(11Z,14Z)/18:3(9Z,12Z,15Z)); Water; α-Linolenoyl-CoA

Reactions among these elements
1. Dihydroxyacetone phosphate + NADH => Glycerol 3-phosphate + NAD; catalysed by Glycerol-3-phosphate dehydrogenase [NAD(+)], cytoplasmic (GPD1)
2. α-Linolenoyl-CoA + Glycerol 3-phosphate => Coenzyme A + LysoPA(18:3(9Z,12Z,15Z)/0:0); catalysed by Glycerol-3-phosphate acyltransferase (GNPAT)
3. LysoPA(18:3(9Z,12Z,15Z)/0:0) + Eicosadienoyl-CoA => Coenzyme A + PA(18:3(9Z,12Z,15Z)/20:2(11Z,14Z)); catalysed by 1-Acyl-sn-glycerol-3-phosphate acyltransferase (AGPAT1)
4. PA(18:3(9Z,12Z,15Z)/20:2(11Z,14Z)) + Water => DG(18:3(9Z,12Z,15Z)/20:2(11Z,14Z)/0:0) + Phosphate; catalysed by Phosphatidate phosphatase
5. DG(18:3(9Z,12Z,15Z)/20:2(11Z,14Z)/0:0) + α-Linolenoyl-CoA => TG(18:3(9Z,12Z,15Z)/20:2(11Z,14Z)/18:3(9Z,12Z,15Z)) + Coenzyme A; catalysed by Diacylglycerol O-acyltransferase

References
PMID 16305752, PMID 16276094, PMID 11860120, PMID 19393038, PMID 11827942, PMID 12077321

Pathway: De Novo Triacylglycerol Biosynthesis TG(18:3(9Z,12Z,15Z)/20:2(11Z,14Z)/18:3(9Z,12Z,15Z)) (SMP0159617, PW161286)